Metabolic pathways - Jejuibacter calystegiae (part 8 of 11)
KEGG pathway izh01100
Organism: Jejuibacter calystegiae (Prokaryotes > Bacteria > Enterobacteria > Jejuibacter)
Genes are placed on KEGG's reference pathway by orthology. The organism may not use every step.

[Further reactions]
  Pyruvate <=> (R)-Lactate. (R)-Lactate + NAD+ <=> Pyruvate + NADH + H+ (R00704, EC 1.1.1.28). Catalysed by D-lactate dehydrogenase (quinone): FEM41_21835; D-lactate dehydrogenase: FEM41_18615.
  Pyruvate <=> L-Cysteine. L-Cysteine + H2O <=> Hydrogen sulfide + Pyruvate + Ammonia (R00782, EC 4.4.1.13, 4.4.1.28). Catalysed by cysteine-S-conjugate beta-lyase: metC; cysteine-S-conjugate beta-lyase: FEM41_16605, FEM41_19435, FEM41_20465; L-cysteine desulfidase: FEM41_11060.
  L-Cystine <=> Thiocysteine. L-Cystine + H2O <=> Pyruvate + Ammonia + Thiocysteine (R02408, EC 4.4.1.13). Catalysed by cysteine-S-conjugate beta-lyase: metC; cysteine-S-conjugate beta-lyase: FEM41_16605, FEM41_19435, FEM41_20465.
  L-Cysteate <=> 3-Sulfopyruvate. L-Cysteate + 2-Oxoglutarate <=> 3-Sulfopyruvate + L-Glutamate (R02433, EC 2.6.1.1). Catalysed by aspartate aminotransferase: FEM41_14470.
  Pyruvate <=> D-Alanine. D-Alanine + 2-Oxoglutarate <=> Pyruvate + D-Glutamate (R01148, EC 2.6.1.21). Catalysed by D-alanine transaminase: FEM41_20725.
  D-Alanine <=> D-Alanyl-D-alanine. ATP + 2 D-Alanine <=> ADP + Orthophosphate + D-Alanyl-D-alanine (R01150, EC 6.3.2.4). Catalysed by D-alanine-D-alanine ligase: FEM41_09515, ddlA (FEM41_24310).
  Pyruvate <=> D-Alanine. D-Amino acid + Pyruvate <=> 2-Oxo acid + D-Alanine (R01344, EC 2.6.1.21). Catalysed by D-alanine transaminase: FEM41_20725.
  Pyruvate <=> Mercaptopyruvate. Mercaptopyruvate + Thioredoxin <=> Hydrogen sulfide + Pyruvate + Thioredoxin disulfide (R03105, EC 2.8.1.2). Catalysed by thiosulfate/3-mercaptopyruvate sulfurtransferase: sseA (FEM41_23460).
  L-Cysteine <=> D-Cysteine (R00903, EC 5.1.1.10). Catalysed by amino-acid racemase: FEM41_00545; amino-acid racemase: FEM41_24010.
  D-Cysteine <=> Pyruvate. D-Cysteine + H2O <=> Hydrogen sulfide + Ammonia + Pyruvate (R01874, EC 4.4.1.15). Catalysed by D-cysteine desulfhydrase: dcyD (FEM41_20995).
  Pyruvate <=> Acetate. Pyruvate + Ubiquinone + H2O <=> Acetate + Ubiquinol + CO2 (R03145, EC 1.2.5.1). Catalysed by pyruvate dehydrogenase (quinone): poxB (FEM41_14210).
  3-Sulfinylpyruvate <=> 3-Sulfino-L-alanine. 3-Sulfino-L-alanine + 2-Oxoglutarate <=> 3-Sulfinylpyruvate + L-Glutamate (R02619, EC 2.6.1.1). Catalysed by aspartate aminotransferase: FEM41_14470.
  L-Cysteine + [Enzyme]-cysteine <=> [Enzyme]-S-sulfanylcysteine. [Enzyme]-cysteine + L-Cysteine <=> [Enzyme]-S-sulfanylcysteine + L-Alanine (R07460, EC 2.8.1.7). Catalysed by cysteine desulfurase: FEM41_23505.
  Pyruvate <=> (R)-Lactate. (R)-Lactate + Quinone <=> Pyruvate + Hydroquinone (R11591, EC 1.1.5.12). Catalysed by D-lactate dehydrogenase (quinone): FEM41_21835.
  Mercaptopyruvate <=> L-Cysteine. L-Cysteine + 2-Oxoglutarate <=> Mercaptopyruvate + Glutamate (R00896, EC 2.6.1.1). Catalysed by aspartate aminotransferase: FEM41_14470.
  Methylglyoxal <=> Hydroxyacetone. Methylglyoxal + NADPH + H+ <=> Hydroxyacetone + NADP+ (R02528, EC 1.1.1.-). Catalysed by NADP-dependent alcohol dehydrogenase: FEM41_01680.
  Phosphoenolpyruvate <=> Pyruvate. Nucleoside triphosphate + Pyruvate <=> NDP + Phosphoenolpyruvate (R02320, EC 2.7.1.40). Catalysed by pyruvate kinase: pykF, pyk.
  Oxaloacetate <=> L-Aspartate. L-Aspartate + H2O + Oxygen <=> Oxaloacetate + Ammonia + Hydrogen peroxide (R00357, EC 1.4.3.16). Catalysed by L-aspartate oxidase: nadB.
  Glyoxylate <=> Glycolate. Glycolate + NAD+ <=> Glyoxylate + NADH + H+ (R00717, EC 1.1.1.29). Catalysed by glycerate dehydrogenase: FEM41_02475.
  2-Oxoglutarate <=> Succinyl-CoA. 2-Oxoglutarate + CoA + NAD+ <=> Succinyl-CoA + CO2 + NADH + H+ (R08549, EC 1.2.1.105). Catalysed by 2-oxoglutarate dehydrogenase E1 component: sucA; dihydrolipoyl dehydrogenase: lpdA; 2-oxoglutarate dehydrogenase E2 component (dihydrolipoamide succinyltransferase): odhB.
  L-Glutamine <=> D-Glutamine (R00579, EC 5.1.1.10). Catalysed by amino-acid racemase: FEM41_00545; amino-acid racemase: FEM41_24010.
  Succinate semialdehyde <=> 2,4-Dihydroxyhept-2-enedioate. Succinate semialdehyde + Pyruvate <=> 2,4-Dihydroxyhept-2-enedioate (R01647, EC 4.1.2.52). Catalysed by 4-hydroxy-2-oxoheptanedioate aldolase: hpaI (FEM41_12660).
  2-Methylprop-2-enoyl-CoA <=> (S)-3-Hydroxyisobutyryl-CoA. 2-Methylprop-2-enoyl-CoA + H2O <=> (S)-3-Hydroxyisobutyryl-CoA (R04224, EC 4.2.1.17). Catalysed by enoyl-CoA hydratase: FEM41_18565; 3-hydroxyacyl-CoA dehydrogenase / enoyl-CoA hydratase / 3-hydroxybutyryl-CoA epimerase: fadJ; 3-hydroxyacyl-CoA dehydrogenase / enoyl-CoA hydratase / 3-hydroxybutyryl-CoA epimerase / enoyl-CoA isomerase: fadB.
  (S)-Methylmalonate semialdehyde <=> Propanoyl-CoA. (S)-Methylmalonate semialdehyde + CoA + NAD+ <=> Propanoyl-CoA + CO2 + NADH + H+ (R00935, EC 1.2.1.27). Catalysed by malonate-semialdehyde dehydrogenase (acetylating) / methylmalonate-semialdehyde dehydrogenase: FEM41_17565.
  (9Z,12Z,15Z)-Octadecatrienoic acid <=> Phosphatidylcholine. Phosphatidylcholine + H2O <=> 1-Acyl-sn-glycero-3-phosphocholine + (9Z,12Z,15Z)-Octadecatrienoic acid (R07859, EC 3.1.1.4). Catalysed by phospholipase A1/A2: pldA (FEM41_06720).
  (9Z,12Z,15Z)-Octadecatrienoic acid <=> Phosphatidylcholine. Phosphatidylcholine + H2O <=> 2-Acyl-sn-glycero-3-phosphocholine + (9Z,12Z,15Z)-Octadecatrienoic acid (R07860, EC 3.1.1.32). Catalysed by phospholipase A1/A2: pldA.
  D-Phenylalanine <=> Phenylpyruvate. D-Phenylalanine + H2O + Quinone <=> Phenylpyruvate + Ammonia + Hydroquinone (R01374, EC 1.4.5.1). Catalysed by D-amino-acid dehydrogenase: FEM41_12290, FEM41_19535.
  D-Phenylalanine <=> Phenylpyruvate. D-Phenylalanine + 2-Oxoglutarate <=> Phenylpyruvate + D-Glutamate (R01582, EC 2.6.1.21). Catalysed by D-alanine transaminase: FEM41_20725.
  2-Phenylacetamide <=> Phenylacetic acid. 2-Phenylacetamide + H2O <=> Phenylacetic acid + Ammonia (R02540, EC 3.5.1.4). Catalysed by amidase: FEM41_10665.
  4-Hydroxyphenylacetate <=> 3,4-Dihydroxyphenylacetate. 4-Hydroxyphenylacetate + Oxygen + NADH + H+ <=> 3,4-Dihydroxyphenylacetate + NAD+ + H2O (R02698, EC 1.14.14.9). Catalysed by 4-hydroxyphenylacetate 3-monooxygenase: hpaB (FEM41_12670); flavin reductase (NADH): hpaC.
  Mandelonitrile <=> Prunasin. Prunasin + H2O <=> Mandelonitrile + D-Glucose (R02558, EC 3.2.1.21). Catalysed by beta-glucosidase: bglX (FEM41_21830).
  Prunasin <=> Amygdalin. Prunasin + D-Glucose <=> Amygdalin + H2O (R02985, EC 3.2.1.21). Catalysed by beta-glucosidase: bglX.
  Quercetin <=> Isoquercitrin. Isoquercitrin + H2O <=> Quercetin + beta-D-Glucose (R13065, EC 3.2.1.21). Catalysed by beta-glucosidase: bglX.
  Itaconate <=> Itaconyl-CoA. ATP + Itaconate + CoA <=> ADP + Orthophosphate + Itaconyl-CoA (R02404, EC 6.2.1.5). Catalysed by succinyl-CoA synthetase alpha subunit: sucD; succinyl-CoA synthetase beta subunit: sucC.
  Glycerone phosphate <=> Methylglyoxal. Glycerone phosphate <=> Methylglyoxal + Orthophosphate (R01016, EC 4.2.3.3). Catalysed by methylglyoxal synthase: mgsA (FEM41_14610).
  2-Deoxy-5-keto-D-gluconic acid 6-phosphate <=> 2-Deoxy-5-keto-D-gluconic acid. 2-Deoxy-5-keto-D-gluconic acid + ATP <=> 2-Deoxy-5-keto-D-gluconic acid 6-phosphate + ADP (R05661, EC 2.7.1.92). Catalysed by 5-dehydro-2-deoxygluconokinase: iolC (FEM41_17540).
  D-Ribulose 5-phosphate <=> D-Ribulose. ATP + D-Ribulose <=> ADP + D-Ribulose 5-phosphate (R01526, EC 2.7.1.16, 2.7.1.47). Catalysed by L-ribulokinase: araB (FEM41_09390); D-ribulokinase: FEM41_03745.
  D-Ribulose <=> Ribitol. Ribitol + NAD+ <=> D-Ribulose + NADH + H+ (R01895, EC 1.1.1.56). Catalysed by ribitol 2-dehydrogenase: FEM41_03750.
  GTP <=> GMP. GTP + H2O <=> GMP + Diphosphate (R00426, EC 3.6.1.9). Catalysed by nucleoside triphosphate diphosphatase: mazG.
  GTP <=> Guanosine 3'-diphosphate 5'-triphosphate. ATP + GTP <=> AMP + Guanosine 3'-diphosphate 5'-triphosphate (R00429, EC 2.7.6.5). Catalysed by GTP pyrophosphokinase: relA (FEM41_00265); GTP diphosphokinase / guanosine-3',5'-bis(diphosphate) 3'-diphosphatase: spoT (FEM41_05820).
  Guanosine 3'-diphosphate 5'-triphosphate <=> Guanosine 3',5'-bis(diphosphate). Guanosine 3'-diphosphate 5'-triphosphate + H2O <=> Guanosine 3',5'-bis(diphosphate) + Orthophosphate (R03409, EC 3.6.1.11, 3.6.1.40). Catalysed by exopolyphosphatase / guanosine-5'-triphosphate,3'-diphosphate pyrophosphatase: gppA (FEM41_06550), ppx (FEM41_23260).
  Guanosine 3',5'-bis(diphosphate) <=> GDP. Guanosine 3',5'-bis(diphosphate) + H2O <=> GDP + Diphosphate (R00336, EC 3.1.7.2). Catalysed by GTP diphosphokinase / guanosine-3',5'-bis(diphosphate) 3'-diphosphatase: spoT.
  GDP <=> GTP. GTP + Pyruvate <=> GDP + Phosphoenolpyruvate (R00430, EC 2.7.1.40). Catalysed by pyruvate kinase: pykF, pyk.
  GTP <=> 3',5'-Cyclic GMP. GTP <=> 3',5'-Cyclic GMP + Diphosphate (R00434, EC 4.6.1.1). Catalysed by adenylate cyclase, class 1: cyaA (FEM41_06665).
  GMP <=> Guanosine. ATP + Guanosine <=> ADP + GMP (R01228, EC 2.7.1.73). Catalysed by inosine kinase: FEM41_11285.
  Guanine <=> GMP. GMP + Diphosphate <=> Guanine + 5-Phospho-alpha-D-ribose 1-diphosphate (R01229, EC 2.4.2.22, 2.4.2.8). Catalysed by hypoxanthine phosphoribosyltransferase: FEM41_09825; xanthine phosphoribosyltransferase: FEM41_10395.
  Xanthine <=> Xanthosine 5'-phosphate. Xanthosine 5'-phosphate + Diphosphate <=> Xanthine + 5-Phospho-alpha-D-ribose 1-diphosphate (R02142, EC 2.4.2.22, 2.4.2.8). Catalysed by hypoxanthine phosphoribosyltransferase: FEM41_09825; xanthine phosphoribosyltransferase: FEM41_10395.
  Xanthosine 5'-phosphate <=> Xanthosine. Xanthosine 5'-phosphate + H2O <=> Xanthosine + Orthophosphate (R02719, EC 3.1.3.5). Catalysed by 5'-nucleotidase: FEM41_13245; 5'/3'-nucleotidase: surE; 5'-nucleotidase / UDP-sugar diphosphatase: FEM41_11300.
  Xanthosine <=> Xanthine. Xanthosine + Orthophosphate <=> Xanthine + alpha-D-Ribose 1-phosphate (R02297, EC 2.4.2.1). Catalysed by purine-nucleoside phosphorylase: deoD; purine/pyrimidine-nucleoside phosphorylase: ppnP.
  dGTP <=> dGMP. dGTP + H2O <=> dGMP + Diphosphate (R01855, EC 3.6.1.-). Catalysed by XTP/dITP diphosphohydrolase: FEM41_01145.
  dGTP <=> Deoxyguanosine. dGTP + H2O <=> Deoxyguanosine + Triphosphate (R01856, EC 3.1.5.1). Catalysed by dGTPase: FEM41_09960.
  Deoxyguanosine <=> dGMP. dGMP + H2O <=> Deoxyguanosine + Orthophosphate (R01968, EC 3.1.3.5, 3.1.3.89). Catalysed by 5'-nucleotidase: FEM41_13245; 5'/3'-nucleotidase: surE; 5'-deoxynucleotidase: FEM41_22350; 5'-nucleotidase / UDP-sugar diphosphatase: FEM41_11300.
  Deoxyguanosine <=> Guanine. Deoxyguanosine + Orthophosphate <=> Guanine + 2-Deoxy-D-ribose 1-phosphate (R01969, EC 2.4.2.1). Catalysed by purine-nucleoside phosphorylase: deoD.
  GTP <=> dGTP. GTP + Formate <=> dGTP + CO2 + H2O (R11633, EC 1.1.98.6). Catalysed by ribonucleoside-triphosphate reductase (formate): nrdD (FEM41_02635).
  Dihydrofolate <=> Folate. Dihydrofolate + NAD+ <=> Folate + NADH + H+ (R02235, EC 1.5.1.3). Catalysed by dihydrofolate reductase: folA.
  Folate <=> Tetrahydrofolate. Tetrahydrofolate + 2 NAD+ <=> Folate + 2 NADH + 2 H+ (R00937, EC 1.5.1.3). Catalysed by dihydrofolate reductase: folA.
  Tetrahydrofolate <=> 10-Formyltetrahydrofolate. 10-Formyltetrahydrofolate + H2O <=> Formate + Tetrahydrofolate (R00944, EC 3.5.1.10). Catalysed by formyltetrahydrofolate deformylase: purU (FEM41_17990), purU (FEM41_19165).
  Folinic acid <=> 5,10-Methenyltetrahydrofolate. ATP + Folinic acid + H+ <=> ADP + Orthophosphate + 5,10-Methenyltetrahydrofolate (R02301, EC 6.3.3.2). Catalysed by 5-formyltetrahydrofolate cyclo-ligase: FEM41_00845.
  Tetrahydrofolate <=> 10-Formyltetrahydrofolate. L-Methionyl-tRNA + 10-Formyltetrahydrofolate <=> Tetrahydrofolate + N-Formylmethionyl-tRNA (R03940, EC 2.1.2.9). Catalysed by methionyl-tRNA formyltransferase: FEM41_03205.
  Tetrahydrofolate <=> 5,10-Methenyltetrahydrofolate. 5'-Phosphoribosylglycinamide + 5,10-Methenyltetrahydrofolate + H2O <=> 5'-Phosphoribosyl-N-formylglycinamide + Tetrahydrofolate (R04326, EC 2.1.2.2). Catalysed by phosphoribosylglycinamide formyltransferase 1: purN.
  Folate <=> Tetrahydrofolate. Tetrahydrofolate + 2 NADP+ <=> Folate + 2 NADPH + 2 H+ (R00940, EC 1.5.1.3). Catalysed by dihydrofolate reductase: folA.
  Dihydrofolate <=> Folate. Dihydrofolate + NADP+ <=> Folate + NADPH + H+ (R02236, EC 1.5.1.3). Catalysed by dihydrofolate reductase: folA.
  Thiosulfate <=> Sulfite. Thiosulfate + Cyanide ion <=> Sulfite + Thiocyanate (R01931, EC 2.8.1.1). Catalysed by thiosulfate/3-mercaptopyruvate sulfurtransferase: sseA; thiosulfate sulfurtransferase: glpE (FEM41_03785).
  P1,P4-Bis(5'-adenosyl)tetraphosphate <=> ADP. P1,P4-Bis(5'-adenosyl)tetraphosphate + H2O <=> 2 ADP (R00125, EC 3.6.1.41). Catalysed by bis(5'-nucleosyl)-tetraphosphatase (symmetrical): apaH (FEM41_09315).
  AMP <=> Adenine. AMP + H2O <=> Adenine + D-Ribose 5-phosphate (R00182, EC 3.2.2.4). Catalysed by AMP nucleosidase: FEM41_21275; pyrimidine/purine-5'-nucleotide nucleosidase: FEM41_00345.
  Adenosine <=> Adenine. Adenosine + Orthophosphate <=> Adenine + alpha-D-Ribose 1-phosphate (R01561, EC 2.4.2.1). Catalysed by purine-nucleoside phosphorylase: deoD; purine-nucleoside/S-methyl-5'-thioadenosine phosphorylase / adenosine deaminase: pgeF; purine/pyrimidine-nucleoside phosphorylase: ppnP.
  AMP <=> Adenine. AMP + Diphosphate <=> Adenine + 5-Phospho-alpha-D-ribose 1-diphosphate (R00190, EC 2.4.2.7). Catalysed by adenine phosphoribosyltransferase: FEM41_11220.
  ATP <=> AMP. ATP + H2O <=> AMP + Diphosphate (R00087, EC 3.6.1.9). Catalysed by nucleoside triphosphate diphosphatase: mazG.
  ATP <=> 3',5'-Cyclic AMP. ATP <=> 3',5'-Cyclic AMP + Diphosphate (R00089, EC 4.6.1.1). Catalysed by adenylate cyclase, class 1: cyaA.
  3',5'-Cyclic AMP <=> AMP. 3',5'-Cyclic AMP + H2O <=> AMP (R00191, EC 3.1.4.53). Catalysed by 3',5'-cyclic-AMP phosphodiesterase: cpdA (FEM41_01740).
  dATP <=> dADP. dATP + Pyruvate <=> dADP + Phosphoenolpyruvate (R01138, EC 2.7.1.40). Catalysed by pyruvate kinase: pykF, pyk.
  dADP <=> dAMP. ATP + dAMP <=> ADP + dADP (R01547, EC 2.7.4.3). Catalysed by adenylate kinase: FEM41_11275.
  dAMP <=> Deoxyadenosine. dAMP + H2O <=> Deoxyadenosine + Orthophosphate (R02088, EC 3.1.3.5, 3.1.3.89). Catalysed by 5'-nucleotidase: FEM41_13245; 5'/3'-nucleotidase: surE; 5'-deoxynucleotidase: FEM41_22350; 5'-nucleotidase / UDP-sugar diphosphatase: FEM41_11300.
  Deoxyadenosine <=> Deoxyinosine. Deoxyadenosine + H2O <=> Deoxyinosine + Ammonia (R02556, EC 3.5.4.4). Catalysed by adenosine deaminase: FEM41_16600.
  Deoxyadenosine <=> Adenine. Deoxyadenosine + Orthophosphate <=> Adenine + 2-Deoxy-D-ribose 1-phosphate (R02557, EC 2.4.2.1). Catalysed by purine-nucleoside phosphorylase: deoD.
  ATP <=> dATP. ATP + Formate <=> dATP + CO2 + H2O (R11634, EC 1.1.98.6). Catalysed by ribonucleoside-triphosphate reductase (formate): nrdD.
  Methanesulfonic acid <=> Sulfite. Methanesulfonic acid + Reduced FMN + Oxygen <=> FMN + Sulfite + H2O + Formaldehyde (R10206, EC 1.14.14.34, 1.14.14.5). Catalysed by FMN reductase: ssuE (FEM41_14515); alkanesulfonate monooxygenase: FEM41_08865, ssuD (FEM41_14505).
  Dimethyl sulfide <=> Dimethyl sulfoxide. Dimethyl sulfide + Menaquinone + H2O <=> Dimethyl sulfoxide + Menaquinol (R09501, EC 1.8.5.3). Catalysed by anaerobic dimethyl sulfoxide reductase subunit A: dmsA (FEM41_14320); anaerobic dimethyl sulfoxide reductase subunit B: dmsB (FEM41_14325); anaerobic dimethyl sulfoxide reductase subunit C: FEM41_14330.
  L-Methionine <=> L-Methionine S-oxide. L-Methionine + Thioredoxin disulfide + H2O <=> L-Methionine S-oxide + Thioredoxin (R02025, EC 1.8.4.14). Catalysed by L-methionine (R)-S-oxide reductase: FEM41_19750.
  Cob(I)yrinate a,c diamide <=> Adenosyl cobyrinate a,c diamide. Cob(I)yrinate a,c diamide + ATP <=> Adenosyl cobyrinate a,c diamide + Triphosphate (R05220, EC 2.5.1.17). Catalysed by cob(I)alamin adenosyltransferase: cobO.
  1-(5'-Phosphoribosyl)-5-amino-4-imidazolecarboxamide <=> 5-Amino-4-imidazolecarboxyamide. 1-(5'-Phosphoribosyl)-5-amino-4-imidazolecarboxamide + Diphosphate <=> 5-Amino-4-imidazolecarboxyamide + 5-Phospho-alpha-D-ribose 1-diphosphate (R04378, EC 2.4.2.7). Catalysed by adenine phosphoribosyltransferase: FEM41_11220.
  IMP <=> Inosine. ATP + Inosine <=> ADP + IMP (R01131, EC 2.7.1.73). Catalysed by inosine kinase: FEM41_11285.
  Hypoxanthine <=> Adenine. Adenine + H2O <=> Hypoxanthine + Ammonia (R01244, EC 3.5.4.2). Catalysed by adenine deaminase: FEM41_12250.
  Hypoxanthine <=> Deoxyinosine. Deoxyinosine + Orthophosphate <=> Hypoxanthine + 2-Deoxy-D-ribose 1-phosphate (R02748, EC 2.4.2.1). Catalysed by purine-nucleoside phosphorylase: deoD.
  IMP <=> Hypoxanthine. IMP + Diphosphate <=> Hypoxanthine + 5-Phospho-alpha-D-ribose 1-diphosphate (R01132, EC 2.4.2.8). Catalysed by hypoxanthine phosphoribosyltransferase: FEM41_09825.
  IMP <=> GMP. IMP + Ammonia + NADP+ <=> GMP + NADPH + H+ (R01134, EC 1.7.1.7). Catalysed by GMP reductase: FEM41_09575.
  Dimethylallyl diphosphate <=> tRNA containing 6-isopentenyladenosine. Dimethylallyl diphosphate + tRNA adenine <=> Diphosphate + tRNA containing 6-isopentenyladenosine (R01122, EC 2.5.1.75). Catalysed by tRNA dimethylallyltransferase: miaA (FEM41_07870).
  3-Methyl-2-oxobutanoic acid <=> L-Valine. L-Valine + Pyruvate <=> 3-Methyl-2-oxobutanoic acid + L-Alanine (R01215, EC 2.6.1.66). Catalysed by valine--pyruvate aminotransferase: avtA (FEM41_04560); alanine-synthesizing transaminase: FEM41_22345.
  2-Oxobutanoate <=> Propanoyl-CoA. 2-Oxobutanoate + CoA <=> Propanoyl-CoA + Formate (R06987, EC 2.3.1.54). Catalysed by formate C-acetyltransferase: pflB.
  alpha-D-Glucose <=> D-Fructose (R00878, EC 5.3.1.5). Catalysed by xylose isomerase: xylA (FEM41_04545).
  D-Fructose <=> D-Fructose 6-phosphate. ATP + D-Fructose <=> ADP + D-Fructose 6-phosphate (R00760, EC 2.7.1.4). Catalysed by fructokinase: FEM41_06850, FEM41_10775.
  D-Fructose 1-phosphate <=> Glycerone phosphate. D-Fructose 1-phosphate <=> Glycerone phosphate + D-Glyceraldehyde (R02568, EC 4.1.2.13). Catalysed by fructose-bisphosphate aldolase, class II: fbaA, FEM41_12880; fructose-bisphosphate aldolase, class I: FEM41_00075, fbaB.
  D-Fructose 1-phosphate <=> D-Fructose 1,6-bisphosphate. ATP + D-Fructose 1-phosphate <=> ADP + D-Fructose 1,6-bisphosphate (R13203, EC 2.7.1.56). Catalysed by 1-phosphofructokinase: fruK (FEM41_17025), fruK (FEM41_21940).
  D-Mannose <=> D-Mannose 6-phosphate. Protein N(pi)-phospho-L-histidine + D-Mannose <=> Protein histidine + D-Mannose 6-phosphate (R02630, EC 2.7.1.191). Catalysed by mannose PTS system EIIAB component: manX (FEM41_19660); mannose PTS system EIIC component: FEM41_19665; mannose PTS system EIID component: FEM41_19670.
  D-Fructose <=> D-Fructose 1-phosphate. Protein N(pi)-phospho-L-histidine + D-Fructose <=> Protein histidine + D-Fructose 1-phosphate (R03232, EC 2.7.1.202). Catalysed by fructose PTS system EIIBC or EIIC component: fruA (FEM41_17030).
  alpha-D-Glucose <=> beta-D-Glucose (R01602, EC 5.1.3.3). Catalysed by aldose 1-epimerase: galM.
  beta-D-Glucose <=> beta-D-Glucose 6-phosphate. ATP + beta-D-Glucose <=> ADP + beta-D-Glucose 6-phosphate (R01600, EC 2.7.1.2). Catalysed by glucokinase: FEM41_22830; glucokinase: FEM41_00320.
  alpha-D-Glucose 6-phosphate <=> alpha-D-Glucose. Protein N(pi)-phospho-L-histidine + D-Glucose <=> Protein histidine + alpha-D-Glucose 6-phosphate (R02738, EC 2.7.1.199). Catalysed by sugar PTS system EIIA component: FEM41_22960; glucose PTS system EIICB or EIICBA component: ptsG (FEM41_15555); maltose/glucose PTS system EIICB component: FEM41_00240, malX (FEM41_16610).
  CTP <=> CMP. CTP + H2O <=> CMP + Diphosphate (R00515, EC 3.6.1.65, 3.6.1.9, 3.6.1.-). Catalysed by nucleoside triphosphate diphosphatase: mazG; nucleoside triphosphate pyrophosphatase: FEM41_03050; (d)CTP diphosphatase: FEM41_15975.
  CMP <=> Cytosine. CMP + H2O <=> Cytosine + D-Ribose 5-phosphate (R00510, EC 3.2.2.10). Catalysed by pyrimidine/purine-5'-nucleotide nucleosidase: FEM41_00345.
  CMP <=> Cytidine. CMP + H2O <=> Cytidine + Orthophosphate (R00511, EC 3.1.3.5, 3.1.3.-). Catalysed by 5'-nucleotidase: FEM41_13245; 5'/3'-nucleotidase: surE; pyrimidine 5'-nucleotidase: FEM41_09005; 5'-nucleotidase / UDP-sugar diphosphatase: FEM41_11300.
  Cytidine <=> Uridine. Cytidine + H2O <=> Uridine + Ammonia (R01878, EC 3.5.4.5). Catalysed by cytidine deaminase: cdd (FEM41_21885).
  Uridine <=> Uracil. Uridine + H2O <=> Uracil + D-Ribose (R01080, EC 3.2.2.3, 3.2.2.8). Catalysed by non-specific riboncleoside hydrolase: rihC (FEM41_09265).
  Uracil <=> Cytosine. Cytosine + H2O <=> Uracil + Ammonia (R00974, EC 3.5.4.1). Catalysed by cytosine/creatinine deaminase: codA (FEM41_08790).
  Cytidine <=> Cytosine. Cytidine + H2O <=> Cytosine + D-Ribose (R02137, EC 3.2.2.8). Catalysed by non-specific riboncleoside hydrolase: rihC.
  Cytidine <=> Cytosine. Cytidine + Orthophosphate <=> Cytosine + alpha-D-Ribose 1-phosphate (R02296, EC 2.4.2.2). Catalysed by purine/pyrimidine-nucleoside phosphorylase: ppnP.
  CMP <=> Cytidine. ATP + Cytidine <=> ADP + CMP (R00513, EC 2.7.1.48). Catalysed by uridine kinase: FEM41_21630.
  CMP <=> Cytidine. UTP + Cytidine <=> UDP + CMP (R00516). Catalysed by uridine kinase: FEM41_21630.
  CMP <=> Cytidine. GTP + Cytidine <=> GDP + CMP (R00517, EC 2.7.1.48). Catalysed by uridine kinase: FEM41_21630.
  CMP <=> Cytidine. dATP + Cytidine <=> dADP + CMP (R01548). Catalysed by uridine kinase: FEM41_21630.
  CMP <=> Cytidine. dGTP + Cytidine <=> dGDP + CMP (R02091). Catalysed by uridine kinase: FEM41_21630.
  CMP <=> Cytidine. dCTP + Cytidine <=> dCDP + CMP (R02371). Catalysed by uridine kinase: FEM41_21630.
  CMP <=> Cytidine. dUTP + Cytidine <=> dUDP + CMP (R02372). Catalysed by uridine kinase: FEM41_21630.
  CDP <=> CMP. ATP + CMP <=> ADP + CDP (R00512, EC 2.7.4.25). Catalysed by CMP/dCMP kinase: FEM41_14375.
  dCTP <=> dCMP. dCTP + H2O <=> dCMP + Diphosphate (R01668, EC 3.6.1.65). Catalysed by (d)CTP diphosphatase: FEM41_15975.
  dCTP <=> dUTP. dCTP + H2O <=> dUTP + Ammonia (R02325, EC 3.5.4.13). Catalysed by dCTP deaminase: FEM41_21625.
  dUDP <=> dUMP. ATP + dUMP <=> ADP + dUDP (R02098, EC 2.7.4.9). Catalysed by dTMP kinase: FEM41_15540.
  dUTP <=> UTP. UTP + Formate <=> dUTP + CO2 + H2O (R11635, EC 1.1.98.6). Catalysed by ribonucleoside-triphosphate reductase (formate): nrdD.
  CTP <=> dCTP. CTP + Formate <=> dCTP + CO2 + H2O (R11636, EC 1.1.98.6). Catalysed by ribonucleoside-triphosphate reductase (formate): nrdD.
  D-Lysine <=> 6-Amino-2-oxohexanoate. D-Lysine + 2-Oxo acid <=> 6-Amino-2-oxohexanoate + D-Amino acid (R02851, EC 2.6.1.21). Catalysed by D-alanine transaminase: FEM41_20725.
  L-Serine <=> D-Serine (R00589, EC 5.1.1.10). Catalysed by amino-acid racemase: FEM41_00545; amino-acid racemase: FEM41_24010.
  L-Serine <=> Dehydroalanine. L-Serine <=> Dehydroalanine + H2O (R00590, EC 4.3.1.17). Catalysed by L-serine dehydratase: FEM41_00355, FEM41_01330, sdaA.
  L-Serine <=> 5,10-Methylenetetrahydromethanopterin. L-Serine + 5,6,7,8-Tetrahydromethanopterin <=> 5,10-Methylenetetrahydromethanopterin + Glycine + H2O (R09099, EC 2.1.2.1). Catalysed by glycine hydroxymethyltransferase: FEM41_18015, FEM41_23575.
  D-Glycerate <=> 2-Hydroxy-3-oxopropanoate. D-Glycerate + NAD+ <=> 2-Hydroxy-3-oxopropanoate + NADH + H+ (R01745, EC 1.1.1.60). Catalysed by 2-hydroxy-3-oxopropionate reductase: FEM41_08355.
  D-Glycerate <=> 2-Hydroxy-3-oxopropanoate. D-Glycerate + NADP+ <=> 2-Hydroxy-3-oxopropanoate + NADPH + H+ (R01747, EC 1.1.1.60). Catalysed by 2-hydroxy-3-oxopropionate reductase: FEM41_08355.
  Chitin <=> N-Acetyl-D-glucosamine. Chitin + H2O <=> N-Acetyl-D-glucosamine + Chitin (R01206, EC 3.2.1.14). Catalysed by chitinase: FEM41_09695.
  Chitin <=> Chitobiose. Chitin + H2O <=> Chitobiose + Chitin (R02334, EC 3.2.1.14). Catalysed by chitinase: FEM41_09695.
  Chitobiose <=> N-Acetyl-D-glucosamine. Chitobiose + H2O <=> 2 N-Acetyl-D-glucosamine (R00022, EC 3.2.1.52). Catalysed by beta-N-acetylhexosaminidase: nagZ (FEM41_15580); hexosaminidase: FEM41_02620, FEM41_23675.
  Uroporphyrinogen I <=> Coproporphyrinogen I. Uroporphyrinogen I <=> Coproporphyrinogen I + 4 CO2 (R04972, EC 4.1.1.37). Catalysed by uroporphyrinogen decarboxylase: hemE.
  Heme <=> Heme O. Heme + H2O + trans,trans-Farnesyl diphosphate <=> Heme O + Diphosphate (R07411, EC 2.5.1.141). Catalysed by heme o synthase: cyoE (FEM41_10950).
  Hydroxyproline <=> L-1-Pyrroline-3-hydroxy-5-carboxylate. Hydroxyproline + NAD+ <=> L-1-Pyrroline-3-hydroxy-5-carboxylate + NADH + H+ (R03291, EC 1.5.1.2). Catalysed by pyrroline-5-carboxylate reductase: proC.
  Hydroxyproline <=> L-1-Pyrroline-3-hydroxy-5-carboxylate. Hydroxyproline + NADP+ <=> L-1-Pyrroline-3-hydroxy-5-carboxylate + NADPH + H+ (R03293, EC 1.5.1.2). Catalysed by pyrroline-5-carboxylate reductase: proC.
  alpha-D-Ribose 1-phosphate <=> D-Ribose 5-phosphate (R01057, EC 5.4.2.2, 5.4.2.7). Catalysed by phosphoglucomutase: FEM41_13300; phosphopentomutase: deoB (FEM41_09050).
  UMP <=> UTP. UTP + H2O <=> UMP + Diphosphate (R00662, EC 3.6.1.9, 3.6.1.-). Catalysed by nucleoside triphosphate diphosphatase: mazG; nucleoside triphosphate pyrophosphatase: FEM41_03050; UTP pyrophosphatase: FEM41_02470.
  UMP <=> Uridine. UMP + H2O <=> Uridine + Orthophosphate (R00963, EC 3.1.3.5, 3.1.3.-). Catalysed by 5'-nucleotidase: FEM41_13245; 5'/3'-nucleotidase: surE; pyrimidine 5'-nucleotidase: FEM41_09005; 5'-nucleotidase / UDP-sugar diphosphatase: FEM41_11300.
  UMP <=> Uracil. UMP + Diphosphate <=> Uracil + 5-Phospho-alpha-D-ribose 1-diphosphate (R00966, EC 2.4.2.9). Catalysed by uracil phosphoribosyltransferase: FEM41_23240.
  UMP <=> Uridine. UTP + Uridine <=> UDP + UMP (R00967). Catalysed by uridine kinase: FEM41_21630.
  UMP <=> Uridine. GTP + Uridine <=> GDP + UMP (R00968, EC 2.7.1.48). Catalysed by uridine kinase: FEM41_21630.
  UMP <=> Uridine. ITP + Uridine <=> IDP + UMP (R00970). Catalysed by uridine kinase: FEM41_21630.
  UMP <=> Uridine. dGTP + Uridine <=> dGDP + UMP (R01880). Catalysed by uridine kinase: FEM41_21630.
  UMP <=> Uridine. dTTP + Uridine <=> dTDP + UMP (R02097). Catalysed by uridine kinase: FEM41_21630.
  UMP <=> Uridine. dCTP + Uridine <=> dCDP + UMP (R02327). Catalysed by uridine kinase: FEM41_21630.
  UMP <=> Uridine. dUTP + Uridine <=> dUDP + UMP (R02332). Catalysed by uridine kinase: FEM41_21630.
  UMP <=> Uracil. UMP + H2O <=> Uracil + D-Ribose 5-phosphate (R12955, EC 3.2.2.10). Catalysed by pyrimidine/purine-5'-nucleotide nucleosidase: FEM41_00345.
